Biosynthesis of siderophore group nonribosomal peptides - Burkholderia cepacia ATCC 25416
KEGG pathway bcep01053
Organism: Burkholderia cepacia ATCC 25416 (Prokaryotes > Bacteria > Betaproteobacteria > Burkholderia)
Genes are placed on KEGG's reference pathway by orthology. The organism may not use every step.
Class: Metabolism > Metabolism of terpenoids and polyketides

Reactions:
  Chorismate <=> Isochorismate (R01717, EC 5.4.4.2). Catalysed by salicylate biosynthesis isochorismate synthase: APZ15_27885.
  Isochorismate => Salicylate. Isochorismate <=> Salicylate + Pyruvate (R06602, EC 4.2.99.21). Catalysed by isochorismate pyruvate lyase: APZ15_27890.

Other genes on the map:
  APZ15_27900: 2,3-dihydroxybenzoate-AMP ligase [K12238; EC 6.2.1.61]
  APZ15_27910: non-ribosomal peptide synthetase [K12239; EC 6.2.1.69]
  APZ15_27915: non-ribosomal peptide synthetase [K12240; EC 6.2.1.69]
  APZ15_27920: oxidoreductase [K12241]
